Carbon fixation in photosynthetic organisms in Lacticaseibacillus paracasei COM0101
Subsystem of Lactobacillus paracasei COM0101 (Tjmoutinho/Lactobacillus), a genome-scale metabolic model of Lacticaseibacillus paracasei COM0101. It holds 3 reactions and 5 genes.
The model file names no subsystems; reactions are grouped by the subsystem or pathway that their identifiers have in BiGG, VMH, KEGG or MetaCyc, so a group may be only a fragment of its pathway.

- Sedoheptulose 1,7-bisphosphate <-> Glycerone-phosphate + D-Erythrose4-phosphate in the cytosol. Sedoheptulose 1,7-bisphosphate D-glyceraldehyde-3-phosphate-lyase (EC 4.1.2.-, 4.1.2.13), encoded by 1226299_._3_._peg_._1255 or 1226299_._3_._peg_._533.
- H2O + Sedoheptulose 1,7-bisphosphate -> Phosphate + Sedoheptulose7-phosphate in the cytosol. Sedoheptulose 1,7-bisphosphate 1-phosphohydrolase (EC 3.1.3.11, 3.1.3.37), encoded by 1226299_._3_._peg_._2565.
- Phosphate + D-fructose-6-phosphate -> H2O + Acetylphosphate + D-Erythrose4-phosphate in the cytosol. D-fructose-6-phosphate D-erythrose-4-phosphate-lyase (adding phosphate; acetyl-phosphate-forming) (EC 4.1.2.22), encoded by 1226299_._3_._peg_._1618 or 1226299_._3_._peg_._813.